# Monobactam biosynthesis - Halomicrobium mukohataei JP60
KEGG pathway halz00261
Organism: Halomicrobium mukohataei JP60 (Prokaryotes > Archaea > Methanobacteriota > Halomicrobium)
The steps and any description are KEGG's general ones. This genome's genes are matched to them by orthology.
Class: Metabolism > Biosynthesis of other secondary metabolites

Monobactams are beta-lactam antibiotics containing a monocyclic beta-lactam nucleus, which is structurally different from penicillin and cephalosporin core structures with another fused ring. This diagram shows biosynthesis of nocardicin A, a naturally occurring monobactam, via the pentapeptide formed by condensation of L-4-hydroxyphenylglycine (L-pHPG), L-arginine and L-serine. Other naturally occurring monobactams are also shown but the biosynthetic pathway is not yet fully characterized. Sulfazecin and other 3-aminomonobactamic acid derivatives are derived from serine or threonine, and tabtoxinine-beta-lactam is a phytotoxin. Aztreonam, a synthetic monobactam originally isolated as SQ 26,180 from Chromobacterium violaceum, is the first clinically used monobactam.

Reactions:
* L-Aspartate => 4-Phospho-L-aspartate. ATP + L-Aspartate <=> ADP + 4-Phospho-L-aspartate (R00480, EC 2.7.2.4). Catalysed by aspartate kinase: E5139_06970.
* Pyruvate + L-Aspartate 4-semialdehyde => (2S,4S)-4-Hydroxy-2,3,4,5-tetrahydrodipicolinate. L-Aspartate 4-semialdehyde + Pyruvate <=> (2S,4S)-4-Hydroxy-2,3,4,5-tetrahydrodipicolinate + H2O (R10147, EC 4.3.3.7). Catalysed by 4-hydroxy-tetrahydrodipicolinate synthase: E5139_03085, E5139_13725.
* (2S,4S)-4-Hydroxy-2,3,4,5-tetrahydrodipicolinate => 2,3,4,5-Tetrahydrodipicolinate. 2,3,4,5-Tetrahydrodipicolinate + NAD+ + H2O <=> (2S,4S)-4-Hydroxy-2,3,4,5-tetrahydrodipicolinate + NADH + H+ (R04198, EC 1.17.1.8). Catalysed by 4-hydroxy-tetrahydrodipicolinate reductase: dapB (E5139_03080).
* (2S,4S)-4-Hydroxy-2,3,4,5-tetrahydrodipicolinate => 2,3,4,5-Tetrahydrodipicolinate. 2,3,4,5-Tetrahydrodipicolinate + NADP+ + H2O <=> (2S,4S)-4-Hydroxy-2,3,4,5-tetrahydrodipicolinate + NADPH + H+ (R04199, EC 1.17.1.8). Catalysed by 4-hydroxy-tetrahydrodipicolinate reductase: dapB.

Other genes on the map:
* asd (E5139_00080): aspartate-semialdehyde dehydrogenase [K00133; EC 1.2.1.11]
